androstenedione degradation in an organism or community that the file does not name
Subsystem of L_lactis_NZ9000 (DriesClose/Validation-PaRMMoSaHN), a genome-scale metabolic model of an organism or community that the file does not name. It holds 20 reactions and 2 genes.

1. Succinyl-CoA:acetyl-CoA C-acyltransferase (rxn00598_c0), EC 2.3.1.9, 2.3.1.16
   CoA + 3-Oxoadipyl-CoA → Acetyl-CoA + Succinyl-CoA  (cytosol)
   Genes: KDHFCO_04870

2. acetyl-CoA:propanoyl-CoA 2-C-acetyltransferase (rxn00676_c0), EC 2.3.1.9, 2.3.1.16
   Acetyl-CoA + Propionyl-CoA ⇌ CoA + 2-Methylacetoacetyl-CoA  (cytosol)
   Genes: KDHFCO_04870

3. butanoyl-CoA:acetyl-CoA C-butanoyltransferase (rxn00874_c0), EC 2.3.1.9, 2.3.1.16
   Acetyl-CoA + Butyryl-CoA ⇌ CoA + 3-Oxohexanoyl-CoA  (cytosol)
   Genes: KDHFCO_04870

4. Octanoyl-CoA:acetyl-CoA C-acyltransferase (rxn02680_c0), EC 2.3.1.9, 2.3.1.16
   Acetyl-CoA + Octanoyl-CoA ⇌ CoA + 3-Oxodecanoyl-CoA  (cytosol)
   Genes: KDHFCO_04870

5. myristoyl-CoA:acetylCoA C-myristoyltransferase (rxn02804_c0), EC 2.3.1.9, 2.3.1.16
   Acetyl-CoA + Myristoyl-CoA ⇌ CoA + 3-Oxopalmitoyl-CoA  (cytosol)
   Genes: KDHFCO_04870

6. Decanoyl-CoA:acetyl-CoA C-acyltransferase (rxn03243_c0), EC 2.3.1.9, 2.3.1.16
   Acetyl-CoA + Decanoyl-CoA ⇌ CoA + 3-Oxododecanoyl-CoA  (cytosol)
   Genes: KDHFCO_04870

7. Hexanoyl-CoA:acetyl-CoA C-acyltransferase (rxn03248_c0), EC 2.3.1.9, 2.3.1.16
   Acetyl-CoA + Hexanoyl-CoA ⇌ CoA + 3-Oxooctanoyl-CoA  (cytosol)
   Genes: KDHFCO_04870

8. rxn03796 (rxn03796_c0), EC 2.3.1.9, 2.3.1.16
   CoA + Benzoyl acetyl-CoA ⇌ H+ + Acetyl-CoA + Benzoyl-CoA  (cytosol)
   Genes: KDHFCO_04870

9. Acyl-CoA:acetyl-CoA C-acyltransferase (rxn05831_c0), EC 2.3.1.9, 2.3.1.16
   Acetyl-CoA + Acyl-CoA ⇌ CoA + 3-Oxoacyl-CoA  (cytosol)
   Genes: KDHFCO_04870

10. Lauroyl-CoA:acetyl-CoA C-acyltransferase (rxn06510_c0), EC 2.3.1.9, 2.3.1.16
   Acetyl-CoA + Lauroyl-CoA ⇌ CoA + 3-Oxotetradecanoyl-CoA  (cytosol)
   Genes: KDHFCO_04870

11. rxn07681 (rxn07681_c0), EC 2.3.1.9, 2.3.1.16
   Acetyl-CoA + OPC6-CoA ⇌ CoA + 3-Oxo-OPC8-CoA  (cytosol)
   Genes: KDHFCO_04870

12. rxn07685 (rxn07685_c0), EC 2.3.1.9, 2.3.1.16
   Acetyl-CoA + OPC4-CoA ⇌ CoA + 3-Oxo-OPC6-CoA  (cytosol)
   Genes: KDHFCO_04870

13. rxn07689 (rxn07689_c0), EC 2.3.1.9, 2.3.1.16
   Acetyl-CoA + (+)-7-Isojasmonic acid CoA ⇌ CoA + 3-Oxo-OPC4-CoA  (cytosol)
   Genes: KDHFCO_04870

14. rxn07727 (rxn07727_c0), EC 2.3.1.9, 2.3.1.16
   Acetyl-CoA + (4Z,7Z,10Z,13Z,16Z,19Z)-Docosahexaenoyl-CoA ⇌ CoA + (6Z,9Z,12Z,15Z,18Z,21Z)-3-Oxotetracosahexa-6,9,12,15,18,21-enoyl-CoA  (cytosol)
   Genes: KDHFCO_04870

15. rxn07743 (rxn07743_c0), EC 2.3.1.9, 2.3.1.16
   Acetyl-CoA + (4Z,7Z,10Z,13Z,16Z)-Docosapentaenoyl-CoA ⇌ CoA + (6Z,9Z,12Z,15Z,18Z)-3-Oxotetracosapenta-6,9,12,15,18-enoyl-CoA  (cytosol)
   Genes: KDHFCO_04870

16. 7-methyl-3-oxo-6-octenoyl-CoA:acetyl-CoA C-acyltransferase (rxn07880_c0), EC 2.3.1.9, 2.3.1.16
   CoA + 7-Methyl-3-oxo-6-octenoyl-CoA ⇌ Acetyl-CoA + 5-Methylhex-4-enoyl-CoA  (cytosol)
   Genes: KDHFCO_04870

17. 3-methylcrotonyl-CoA:acetyl-CoA C-acyltransferase (rxn07884_c0), EC 2.3.1.9, 2.3.1.16
   CoA + 5-Methyl-3-oxo-4-hexenoyl-CoA ⇌ H+ + Acetyl-CoA + Dimethylacryloyl-CoA  (cytosol)
   Genes: KDHFCO_04870

18. acetyl-CoA C-acyltransferase, putative / 3-ketoacyl-CoA thiolase, putative (rxn03288_c0), EC 2.3.1.9, 2.3.1.16
   CoA + 3alpha,7alpha-Dihydroxy-5beta-24-oxocholestanoyl-CoA → Propionyl-CoA + Chenodeoxyglycocholoyl-CoA  (cytosol)
   Genes: KDHFCO_04870

19. 3-ketoacyl-CoA thiolase (rxn08767_c0), EC 2.3.1.9, 2.3.1.16
   CoA + 3-Oxostearoyl-CoA → H+ + Acetyl-CoA + Palmitoyl-CoA  (cytosol)
   Genes: KDHFCO_04870

20. 3-Hydroxy-2-methylpropanoate:NAD+ oxidoreductase (rxn15510_c0), EC 1.1.1.31
   NAD + (2R)-3-hydroxy-2-methylpropanoate ⇌ H+ + NADH + (2S)-2-methyl-3-oxopropanoate  (cytosol)
   Genes: KDHFCO_12975